One subsystem of AGORA 1.03 Bacteroides eggerthii 1_2_48FAA, a genome-scale metabolic model of Bacteroides eggerthii 1_2_48FAA: 8 reactions and 12 genes.

1. glutamate racemase, EC 5.1.1.3
   D-Glutamate <-> L-glutamate(1-)  (cytosol)
   Genes: 665953.3.peg.712

2. Glutamine Synthetase, EC 6.3.1.2
   ATP + L-glutamate(1-) + Ammonium -> ADP + L-glutamine + H+ + phosphate  (cytosol)
   Genes: 665953.3.peg.2250 or 665953.3.peg.2251 or 665953.3.peg.3684 or 665953.3.peg.4

3. glutaminase, EC 1.4.1.13, 1.4.7.1, 3.5.1.2
   L-glutamine + H2O -> L-glutamate(1-) + Ammonium  (cytosol)
   Genes: 665953.3.peg.482

4. Glutamate Decarboxylase, EC 4.1.1.15
   L-glutamate(1-) + H+ -> 4-Aminobutanoate + CO2  (cytosol)
   Genes: 665953.3.peg.483

5. glutamate dehydrogenase (NAD), EC 1.4.1.2, 1.4.1.3, 1.4.1.4
   L-glutamate(1-) + H2O + NAD+ -> 2-Oxoglutarate + H+ + NADH + Ammonium  (cytosol)
   Genes: 665953.3.peg.1695 or 665953.3.peg.1768

6. glutamate dehydrogenase (NADP), EC 1.4.1.13, 1.4.1.3, 1.4.1.4
   L-glutamate(1-) + H2O + NADP+ <-> 2-Oxoglutarate + H+ + NADPH + Ammonium  (cytosol)
   Genes: 665953.3.peg.1695 or 665953.3.peg.1768

7. L-Glutamate:NADP+ oxidoreductase (transaminating)
   2 L-glutamate(1-) + NADP+ <-> 2-Oxoglutarate + L-glutamine + H+ + NADPH  (cytosol)
   Genes: 665953.3.peg.3693 and 665953.3.peg.3694

8. glutamate synthase (NADPH), EC 1.4.1.13
   2-Oxoglutarate + L-glutamine + H+ + NADPH -> 2 L-glutamate(1-) + NADP+  (cytosol)
   Genes: (665953.3.peg.2314 or 665953.3.peg.3693) and 665953.3.peg.3694

Subsystem: Glutamate metabolism